Lipoic acid metabolism in Arabidopsis thaliana
Subsystem of Model Exported from COBRA Toolbox (LucianaMartins26/DielModels), a genome-scale metabolic model of Arabidopsis thaliana. It holds 4 reactions and 4 genes.

reaction | equation | compartment | EC | gene rule | PMID
R07766_c_Day: LIP2 (LIPOYLTRANSFERASE 2) | Apoprotein Day + Octanoyl-[acp] Day → Protein N6-(octanoyl)lysine Day | unknownCompartment3 Day | 2.3.1.181 | LIP2 [AT1G04640] or AT4G31050 | -
R07767_c_Day: LIP1 (LIPOIC ACID SYNTHASE 1); lipoic acid synthase | Protein N6-(octanoyl)lysine Day + 2 S-Adenosyl-L-methionine Day → 2 5'-Deoxyadenosine Day + 2 L-Methionine Day + Protein N6-(lipoyl)lysine Day | unknownCompartment3 Day | 2.8.1.8 | LIP1 [AT2G20860] or AT5G08415 | -
R07768_c_Day: LIP1 (LIPOIC ACID SYNTHASE 1); lipoic acid synthase | Octanoyl-[acp] Day + 2 S-Adenosyl-L-methionine Day → 2 5'-Deoxyadenosine Day + 2 L-Methionine Day + Lipoyl-[acp] Day | unknownCompartment3 Day | 2.8.1.8 | LIP1 [AT2G20860] or AT5G08415 | -
R07769_c_Day: LIP2 (LIPOYLTRANSFERASE 2) | Apoprotein Day + Lipoyl-[acp] Day → Protein N6-(lipoyl)lysine Day | unknownCompartment3 Day | 2.3.1.181 | LIP2 [AT1G04640] or AT4G31050 | -

Genes: LIP2, AT4G31050, LIP1, AT5G08415